One subsystem of 820.5511 (emmamglass/PATHGENN), a genome-scale metabolic model of Bacteroides uniformis: 9 reactions and 16 genes.
The model file names no subsystems; reactions are grouped by the subsystem or pathway that their identifiers have in BiGG, VMH, KEGG or MetaCyc, so a group may be only a fragment of its pathway.
Gene identifiers with a prefix, such as pdi:BDI_3636, appear to be sequence matches in KEGG and can belong to other species.

- Ethylmalonyl-CoA <=> (2R)-ethylmalonyl-CoA in the cytosol. (2S)-ethylmalonyl-CoA epimerase (EC 5.1.99.1), encoded by pdi:BDI_3636 or bun:Bun01g_20920.
- 1,2-Ethanediol + NAD <=> Glycolaldehyde + NADH + H+ in the cytosol. 1,2-Ethanediol:Nad+ Oxidoreductase (EC 1.1.1.77), encoded by bun:Bun01g_02930.
- 10-Formyltetrahydrofolate + H2O <=> Formate + H+ + Tetrahydrofolate in the cytosol. Formyltetrahydrofolate Hydrolase (EC 3.5.1.10), encoded by bun:Bun01g_31490.
- NAD + Formate => NADH + CO2 in the cytosol. Nad+ Oxidoreductase (EC 1.17.1.9, 1.2.1.2), encoded by hdn:Hden_2464 or tos:Theos_1375.
- NAD + Glycine + Tetrahydrofolate <=> NADH + CO2 + NH3 + 5-10-Methylenetetrahydrofolate in the cytosol. Aminomethyltransferase (EC 1.4.4.2, 1.8.1.4, 2.1.2.10), encoded by bun:Bun01g_20810 or bun:Bun01g_07790 or bun:Bun01g_23850 or bun:Bun01g_04950.
- 2-Phosphoglycolate + H2O => Phosphate + Glycolate in the cytosol. Phosphoglycolate Phosphatase, Glyoxysomal (EC 3.1.3.18), encoded by bzg:C4H11_04190 or bun:Bun01g_15910 or bvu:BVU_1501.
- Glycolate + NAD <=> Glyoxalate + NADH + H+ in the cytosol. Glycolate dehydrogenase (NAD) (EC 1.1.1.26, 1.1.1.29, 1.1.99.14), encoded by bun:Bun01g_24460.
- 4-Hydroxy-2-oxoglutarate <=> Pyruvate + Glyoxalate in the cytosol. 2-Keto-4-Hydroxyglutaric Aldolase (EC 4.1.3.16, 4.1.3.42), encoded by bun:Bun01g_29660.
- O2 + Glycolate => H2O2 + Glyoxalate in the cytosol. (S)-2-Hydroxy-Acid Oxidase (EC 1.1.3.15), encoded by ftc:DA46_2022.

Genes: pdi:BDI_3636, bun:Bun01g_20920, bun:Bun01g_24460, bun:Bun01g_20810, bun:Bun01g_07790, bun:Bun01g_23850, bun:Bun01g_04950, hdn:Hden_2464, tos:Theos_1375, bun:Bun01g_02930, bun:Bun01g_31490, bzg:C4H11_04190, bun:Bun01g_15910, bvu:BVU_1501, bun:Bun01g_29660, ftc:DA46_2022

Subsystem: Glyoxylate and dicarboxylate metabolism